One subsystem of E_coli_CFT073 (behzadk/ParaGEM), a genome-scale metabolic model of an organism or community that the file does not name: 3 reactions and 4 genes.
The model file names no subsystems; reactions are grouped by the subsystem or pathway that their identifiers have in BiGG, VMH, KEGG or MetaCyc, so a group may be only a fragment of its pathway.

reaction | equation | compartment | EC | gene rule | PMID
Alcohol dehydrogenase  glycerol  NADP | D-Glyceraldehyde + H+ + Nicotinamide adenine dinucleotide phosphate - reduced → Glycerol + Nicotinamide adenine dinucleotide phosphate | cytosol | 1.1.1.72 | AAN80634_1 | -
Dihydroxyacetone kinase | ATP + Dihydroxyacetone → ADP + Dihydroxyacetone phosphate + H+ | cytosol | 2.7.1.29 | AAN83413_1 | -
D-Glyceraldehyde dehydrogenase | D-Glyceraldehyde + H2O + Nicotinamide adenine dinucleotide → (R)-Glycerate + 2 H+ + Nicotinamide adenine dinucleotide - reduced | cytosol | 1.2.1.3 | AAN81557_1 or AAN82844_1 | -

Genes: AAN80634_1, AAN83413_1, AAN81557_1, AAN82844_1

Subsystem: Glycerolipid metabolism